A KEGG organism pathway
Organism: Staphylococcus aureus CA-347 (MRSA) (Prokaryotes > Bacteria > Bacilli > Staphylococcus)
Derived from the reference map by orthology, which does not show that the pathway is active here.

Reaction sequence 1 (genes listed for only part of it)
1) D-Galactose <=> alpha-D-Galactose (R10619, EC 5.1.3.3). Catalysed by aldose 1-epimerase: CA347_2418.
2) alpha-D-Galactose => alpha-D-Galactose 1-phosphate. Reaction R01092. No gene is listed for this step.
3) alpha-D-Galactose 1-phosphate + UDP-glucose <=> UDP-alpha-D-galactose + D-Glucose 1-phosphate. Reaction R00955. No gene is listed for this step.
4) UDP-alpha-D-galactose <=> UDP-glucose. UDP-glucose <=> UDP-alpha-D-galactose (R00291, EC 5.1.3.2). Catalysed by UDP-glucose 4-epimerase: CA347_140.

Further reactions
* D-Tagatose 6-phosphate <=> D-Tagatose 1,6-bisphosphate. D-Tagatose 6-phosphate + ATP <=> D-Tagatose 1,6-bisphosphate + ADP (R03236, EC 2.7.1.11, 2.7.1.144). Catalysed by 6-phosphofructokinase 1: pfkA (CA347_1690); tagatose 6-phosphate kinase: lacC (CA347_2282).
* D-Tagatose 1,6-bisphosphate <=> Glycerone phosphate + D-Glyceraldehyde 3-phosphate (R01069, EC 4.1.2.40). Catalysed by tagatose 1,6-diphosphate aldolase: lacD (CA347_2281).
* D-Tagatose 6-phosphate <=> D-Tagatose 1,6-bisphosphate. CTP + D-Tagatose 6-phosphate <=> CDP + D-Tagatose 1,6-bisphosphate (R03237, EC 2.7.1.11). Catalysed by 6-phosphofructokinase 1: pfkA.
* D-Tagatose 6-phosphate <=> D-Tagatose 1,6-bisphosphate. UTP + D-Tagatose 6-phosphate <=> UDP + D-Tagatose 1,6-bisphosphate (R03238, EC 2.7.1.11). Catalysed by 6-phosphofructokinase 1: pfkA.
* D-Tagatose 6-phosphate <=> D-Tagatose 1,6-bisphosphate. ITP + D-Tagatose 6-phosphate <=> IDP + D-Tagatose 1,6-bisphosphate (R03239, EC 2.7.1.11). Catalysed by 6-phosphofructokinase 1: pfkA.
* Galactitol => Galactitol 1-phosphate. Galactitol + Protein N(pi)-phospho-L-histidine <=> Galactitol 1-phosphate + Protein histidine (R05570, EC 2.7.1.200). Catalysed by galactitol PTS system EIIA component: CA347_252; galactitol PTS system EIIB component: CA347_253; galactitol PTS system EIIC component: CA347_254.
* alpha-D-Glucose <=> alpha-D-Glucose 6-phosphate. ATP + alpha-D-Glucose <=> ADP + alpha-D-Glucose 6-phosphate (R01786, EC 2.7.1.2). Catalysed by glucokinase: CA347_1544.
* Lactose => Lactose 6'-phosphate. Protein N(pi)-phospho-L-histidine + Lactose <=> Protein histidine + Lactose 6'-phosphate (R04393, EC 2.7.1.207). Catalysed by lactose PTS system EIIA component: lacF (CA347_2280); lactose PTS system EIICB component: lacE (CA347_2279).
* Lactose 6'-phosphate => D-Galactose 6-phosphate. Lactose 6'-phosphate + H2O <=> beta-D-Glucose + D-Galactose 6-phosphate (R03256, EC 3.2.1.85). Catalysed by 6-phospho-beta-galactosidase: lacG (CA347_2278).
* D-Galactose 6-phosphate <=> D-Tagatose 6-phosphate (R03240, EC 5.3.1.26). Catalysed by galactose-6-phosphate isomerase: lacB (CA347_2283), lacA (CA347_2284).
* Sucrose => D-Glucose + D-Fructose. Sucrose + H2O <=> D-Fructose + D-Glucose (R00801, EC 3.2.1.20, 3.2.1.26). Catalysed by alpha-glucosidase: malA (CA347_1505); beta-fructofuranosidase: CA347_2113.
* Raffinose => Melibiose. Raffinose + H2O <=> Melibiose + D-Fructose (R02410, EC 3.2.1.26). Catalysed by beta-fructofuranosidase: CA347_2113.
* Stachyose => D-Gal alpha 1->6D-Gal alpha 1->6D-Glucose. Stachyose + H2O <=> D-Gal alpha 1->6D-Gal alpha 1->6D-Glucose + D-Fructose (R03635, EC 3.2.1.26). Catalysed by beta-fructofuranosidase: CA347_2113.
* D-Glucose 1-phosphate <=> UDP-glucose. UTP + D-Glucose 1-phosphate <=> Diphosphate + UDP-glucose (R00289, EC 2.7.7.9). Catalysed by UTP--glucose-1-phosphate uridylyltransferase: galU (CA347_2573).
* D-Glucose 1-phosphate <=> alpha-D-Glucose 6-phosphate (R00959, EC 5.4.2.2). Catalysed by phosphoglucomutase: pgcA (CA347_2571).

Name of this pathway: Galactose metabolism - Staphylococcus aureus CA-347 (MRSA)
KEGG pathway sauc00052
Class: Metabolism > Carbohydrate metabolism
